Latilactobacillus_curvatus_ELA214061_testmultiplegenomes (TheMEMOLab/SalmonMicrobialGenomeAtlas_SMGA): Transport
Organism: Latilactobacillus curvatus
114 reactions and 82 genes.
The model file names no subsystems; reactions are grouped by the subsystem or pathway that their identifiers have in BiGG, VMH, KEGG or MetaCyc, so a group may be only a fragment of its pathway.

- Trehalose [extracellular space] + Phosphoenolpyruvate [cytosol] ⇌ Pyruvate [cytosol] + Alpha,alpha'-Trehalose 6-phosphate [cytosol]. trehalose transport via PEP Pyr PTS, encoded by (Latilactobacillus_curvatus_ELA214061__testmultiplegenomes.RAST.CDS.290 or Latilactobacillus_curvatus_ELA214061__testmultiplegenomes.RAST.CDS.289) or (Latilactobacillus_curvatus_ELA214061__testmultiplegenomes.RAST.CDS.289 or Latilactobacillus_curvatus_ELA214061__testmultiplegenomes.RAST.CDS.290) or (Latilactobacillus_curvatus_ELA214061__testmultiplegenomes.RAST.CDS.289 or Latilactobacillus_curvatus_ELA214061__testmultiplegenomes.RAST.CDS.290) or Latilactobacillus_curvatus_ELA214061__testmultiplegenomes.RAST.CDS.1336.
- N-Acetyl-D-glucosamine [extracellular space] + Phosphoenolpyruvate [cytosol] ⇌ Pyruvate [cytosol] + N-Acetyl-D-glucosamine 6-phosphate [cytosol]. N Acetyl D glucosamine transport via PEP Pyr PTS, encoded by Latilactobacillus_curvatus_ELA214061__testmultiplegenomes.RAST.CDS.293 and Latilactobacillus_curvatus_ELA214061__testmultiplegenomes.RAST.CDS.1336.
- Arbutin [extracellular space] + Phosphoenolpyruvate [cytosol] ⇌ Pyruvate [cytosol] + Arbutin 6-phosphate [cytosol]. arbutin transport via PEP Pyr PTS, encoded by Latilactobacillus_curvatus_ELA214061__testmultiplegenomes.RAST.CDS.1336.
- Cellobiose [extracellular space] + Phosphoenolpyruvate [cytosol] ⇌ Pyruvate [cytosol] + 6-Phospho-beta-D-glucosyl-(1,4)-D-glucose [cytosol]. cellobiose transport via PEP Pyr PTS, encoded by Latilactobacillus_curvatus_ELA214061__testmultiplegenomes.RAST.CDS.799 or Latilactobacillus_curvatus_ELA214061__testmultiplegenomes.RAST.CDS.1000 or (Latilactobacillus_curvatus_ELA214061__testmultiplegenomes.RAST.CDS.999 or Latilactobacillus_curvatus_ELA214061__testmultiplegenomes.RAST.CDS.374 or Latilactobacillus_curvatus_ELA214061__testmultiplegenomes.RAST.CDS.1078 or Latilactobacillus_curvatus_ELA214061__testmultiplegenomes.RAST.CDS.1329 or Latilactobacillus_curvatus_ELA214061__testmultiplegenomes.RAST.CDS.786 or Latilactobacillus_curvatus_ELA214061__testmultiplegenomes.RAST.CDS.1330) or Latilactobacillus_curvatus_ELA214061__testmultiplegenomes.RAST.CDS.1418.
- D-Fructose [extracellular space] + Phosphoenolpyruvate [cytosol] ⇌ Pyruvate [cytosol] + D-Fructose 1-phosphate [cytosol]. D fructose transport via PEP Pyr PTS, encoded by Latilactobacillus_curvatus_ELA214061__testmultiplegenomes.RAST.CDS.1779 or Latilactobacillus_curvatus_ELA214061__testmultiplegenomes.RAST.CDS.1336 or Latilactobacillus_curvatus_ELA214061__testmultiplegenomes.RAST.CDS.1779 or Latilactobacillus_curvatus_ELA214061__testmultiplegenomes.RAST.CDS.1779.
- Galactitol [extracellular space] + Phosphoenolpyruvate [cytosol] ⇌ Pyruvate [cytosol] + Galactitol 1-phosphate [cytosol]. Galactitol transport via PEP Pyr PTS, encoded by Latilactobacillus_curvatus_ELA214061__testmultiplegenomes.RAST.CDS.1336.
- D-Glucosamine [extracellular space] + Phosphoenolpyruvate [cytosol] ⇌ Pyruvate [cytosol] + D-Glucosamine 6-phosphate [cytosol]. D glucosamine transport via PEP Pyr PTS, encoded by Latilactobacillus_curvatus_ELA214061__testmultiplegenomes.RAST.CDS.1336.
- Maltose [extracellular space] + Phosphoenolpyruvate [cytosol] ⇌ Pyruvate [cytosol] + Maltose 6'-phosphate [cytosol]. maltose transport via PEP Pyr PTS, encoded by Latilactobacillus_curvatus_ELA214061__testmultiplegenomes.RAST.CDS.1336.
- D-Mannose [extracellular space] + Phosphoenolpyruvate [cytosol] ⇌ Pyruvate [cytosol] + D-Mannose 6-phosphate [cytosol]. D mannose transport via PEP Pyr PTS, encoded by Latilactobacillus_curvatus_ELA214061__testmultiplegenomes.RAST.CDS.1696 or (Latilactobacillus_curvatus_ELA214061__testmultiplegenomes.RAST.CDS.1336 and Latilactobacillus_curvatus_ELA214061__testmultiplegenomes.RAST.CDS.211) or Latilactobacillus_curvatus_ELA214061__testmultiplegenomes.RAST.CDS.211 or Latilactobacillus_curvatus_ELA214061__testmultiplegenomes.RAST.CDS.1698 or Latilactobacillus_curvatus_ELA214061__testmultiplegenomes.RAST.CDS.1698 or (Latilactobacillus_curvatus_ELA214061__testmultiplegenomes.RAST.CDS.211 or Latilactobacillus_curvatus_ELA214061__testmultiplegenomes.RAST.CDS.1697).
- D-Mannitol [extracellular space] + Phosphoenolpyruvate [cytosol] ⇌ Pyruvate [cytosol] + D-Mannitol 1-phosphate [cytosol]. mannitol transport via PEP Pyr PTS, encoded by Latilactobacillus_curvatus_ELA214061__testmultiplegenomes.RAST.CDS.1336.
- Salicin [extracellular space] + Phosphoenolpyruvate [cytosol] ⇌ Pyruvate [cytosol] + salc6p [cytosol]. salicin transport via PEP Pyr PTS, encoded by Latilactobacillus_curvatus_ELA214061__testmultiplegenomes.RAST.CDS.1336.
- Sucrose [extracellular space] + Phosphoenolpyruvate [cytosol] ⇌ Pyruvate [cytosol] + Sucrose 6-phosphate [cytosol]. sucrose transport via PEP Pyr PTS, encoded by Latilactobacillus_curvatus_ELA214061__testmultiplegenomes.RAST.CDS.1336.
- N-Acetylmuramate [extracellular space] + Phosphoenolpyruvate [cytosol] ⇌ Pyruvate [cytosol] + N-acetylmuramate 6-phosphate [cytosol]. N acetylmuramate transport via PEP Pyr PTS periplasm, encoded by Latilactobacillus_curvatus_ELA214061__testmultiplegenomes.RAST.CDS.1251 or Latilactobacillus_curvatus_ELA214061__testmultiplegenomes.RAST.CDS.1251.
- D-Sorbitol [extracellular space] + Phosphoenolpyruvate [cytosol] ⇌ Pyruvate [cytosol] + D-Sorbitol 6-phosphate [cytosol]. D sorbitol transport via PEP Pyr PTS periplasm, encoded by Latilactobacillus_curvatus_ELA214061__testmultiplegenomes.RAST.CDS.1336.
- ATP [cytosol] + H2O [cytosol] + Phosphate [extracellular space] → ADP [cytosol] + 2 Phosphate [cytosol] + H+ [cytosol]. phosphate transporting ATPase (EC 3.6.3.27, 3.A.1.7.-, 7.3.2.1), encoded by (Latilactobacillus_curvatus_ELA214061__testmultiplegenomes.RAST.CDS.1033 or Latilactobacillus_curvatus_ELA214061__testmultiplegenomes.RAST.CDS.971) or Latilactobacillus_curvatus_ELA214061__testmultiplegenomes.RAST.CDS.972 or (Latilactobacillus_curvatus_ELA214061__testmultiplegenomes.RAST.CDS.974 or Latilactobacillus_curvatus_ELA214061__testmultiplegenomes.RAST.CDS.975) or (Latilactobacillus_curvatus_ELA214061__testmultiplegenomes.RAST.CDS.1115 or Latilactobacillus_curvatus_ELA214061__testmultiplegenomes.RAST.CDS.1089 or Latilactobacillus_curvatus_ELA214061__testmultiplegenomes.RAST.CDS.339) or Latilactobacillus_curvatus_ELA214061__testmultiplegenomes.RAST.CDS.973.
- ATP [cytosol] + H2O [cytosol] + D-Glucose [extracellular space] → ADP [cytosol] + Phosphate [cytosol] + H+ [cytosol] + D-Glucose [cytosol]. D Glucose ABC transport (EC 7.5.2.-), encoded by Latilactobacillus_curvatus_ELA214061__testmultiplegenomes.RAST.CDS.1400.
- ATP [cytosol] + H2O [cytosol] + Protoheme [extracellular space] ⇌ ADP [cytosol] + Phosphate [cytosol] + H+ [cytosol] + Protoheme [cytosol]. Heme transport via ABC system, encoded by unknown gene.
- ATP [cytosol] + H2O [cytosol] + Manganese [extracellular space] → ADP [cytosol] + Phosphate [cytosol] + H+ [cytosol] + Manganese [cytosol]. ABC type manganese permease complex (EC 3.6.3.35, 3.A.1.15.-, 7.2.2.c), encoded by Latilactobacillus_curvatus_ELA214061__testmultiplegenomes.RAST.CDS.1230 and Latilactobacillus_curvatus_ELA214061__testmultiplegenomes.RAST.CDS.1229 and Latilactobacillus_curvatus_ELA214061__testmultiplegenomes.RAST.CDS.1228.
- ATP [cytosol] + H2O [cytosol] + Zinc [extracellular space] → ADP [cytosol] + Phosphate [cytosol] + H+ [cytosol] + Zinc [cytosol]. zinc transport via ABC system (EC 3.A.1.15.-, 7.2.2.s), encoded by Latilactobacillus_curvatus_ELA214061__testmultiplegenomes.RAST.CDS.755 or Latilactobacillus_curvatus_ELA214061__testmultiplegenomes.RAST.CDS.757 or Latilactobacillus_curvatus_ELA214061__testmultiplegenomes.RAST.CDS.756.
- ATP [cytosol] + H2O [cytosol] + L-Glutamine [extracellular space] → ADP [cytosol] + Phosphate [cytosol] + H+ [cytosol] + L-Glutamine [cytosol]. ATP phosphohydrolase polar amino acid importing (EC 3.6.3.21, 7.4.2.1), encoded by Latilactobacillus_curvatus_ELA214061__testmultiplegenomes.RAST.CDS.1364 or Latilactobacillus_curvatus_ELA214061__testmultiplegenomes.RAST.CDS.1364.
- L-Glutamine [extracellular space] + H+ [extracellular space] ⇌ H+ [cytosol] + L-Glutamine [cytosol]. TRANS RXNBWI 115637cemaizeexpGLN, encoded by unknown gene.
- ATP [cytosol] + H2O [cytosol] + Choline [extracellular space] → ADP [cytosol] + Phosphate [cytosol] + H+ [cytosol] + Choline [cytosol]. choline transport via ABC system, encoded by Latilactobacillus_curvatus_ELA214061__testmultiplegenomes.RAST.CDS.1618 or Latilactobacillus_curvatus_ELA214061__testmultiplegenomes.RAST.CDS.1620 or Latilactobacillus_curvatus_ELA214061__testmultiplegenomes.RAST.CDS.1619 or Latilactobacillus_curvatus_ELA214061__testmultiplegenomes.RAST.CDS.1617.
- Choline [extracellular space] + H+ [extracellular space] ⇌ H+ [cytosol] + Choline [cytosol]. TRANS RXN 99cp, encoded by Latilactobacillus_curvatus_ELA214061__testmultiplegenomes.RAST.CDS.734.
- ATP [cytosol] + H2O [cytosol] + D-Ribose [extracellular space] → ADP [cytosol] + Phosphate [cytosol] + H+ [cytosol] + D-Ribose [cytosol]. monosaccharide transporting ATPase (EC 3.6.3.17), encoded by Latilactobacillus_curvatus_ELA214061__testmultiplegenomes.RAST.CDS.1272 or Latilactobacillus_curvatus_ELA214061__testmultiplegenomes.RAST.CDS.1273.
- ATP [cytosol] + H2O [cytosol] + Putrescine [extracellular space] → ADP [cytosol] + Phosphate [cytosol] + H+ [cytosol] + Putrescine [cytosol]. putrescine transport via ABC system (EC 3.6.3.31), encoded by Latilactobacillus_curvatus_ELA214061__testmultiplegenomes.RAST.CDS.546 or Latilactobacillus_curvatus_ELA214061__testmultiplegenomes.RAST.CDS.547 or Latilactobacillus_curvatus_ELA214061__testmultiplegenomes.RAST.CDS.544 or Latilactobacillus_curvatus_ELA214061__testmultiplegenomes.RAST.CDS.545.
- H+ [extracellular space] + Putrescine [extracellular space] ⇌ H+ [cytosol] + Putrescine [cytosol]. Transport of putrescine extracellular, encoded by unknown gene.
- ATP [cytosol] + H2O [cytosol] + Maltose [extracellular space] → ADP [cytosol] + Phosphate [cytosol] + H+ [cytosol] + Maltose [cytosol]. TRANS RXNAVI 26732cebrachyexpCPD 3609 (EC 3.6.3.18, 3.6.3.19, 3.A.1.1.-), encoded by Latilactobacillus_curvatus_ELA214061__testmultiplegenomes.RAST.CDS.1400.
- ATP [cytosol] + H2O [cytosol] + L-Arabinose [extracellular space] → ADP [cytosol] + Phosphate [cytosol] + H+ [cytosol] + L-Arabinose [cytosol]. L arabinose transport via ABC system, encoded by Latilactobacillus_curvatus_ELA214061__testmultiplegenomes.RAST.CDS.1400.
- ATP [cytosol] + H2O [cytosol] + Glycine betaine [extracellular space] → ADP [cytosol] + Phosphate [cytosol] + H+ [cytosol] + Glycine betaine [cytosol]. Glycine betaine transport via ABC system (EC 3.A.1.12.-), encoded by (Latilactobacillus_curvatus_ELA214061__testmultiplegenomes.RAST.CDS.779 or Latilactobacillus_curvatus_ELA214061__testmultiplegenomes.RAST.CDS.1480) or ((Latilactobacillus_curvatus_ELA214061__testmultiplegenomes.RAST.CDS.779 or Latilactobacillus_curvatus_ELA214061__testmultiplegenomes.RAST.CDS.1480) and (Latilactobacillus_curvatus_ELA214061__testmultiplegenomes.RAST.CDS.1479 or Latilactobacillus_curvatus_ELA214061__testmultiplegenomes.RAST.CDS.780) and (Latilactobacillus_curvatus_ELA214061__testmultiplegenomes.RAST.CDS.1479 or Latilactobacillus_curvatus_ELA214061__testmultiplegenomes.RAST.CDS.781)).
- Glycine betaine [extracellular space] + H+ [extracellular space] ⇌ H+ [cytosol] + Glycine betaine [cytosol]. Glycine betaine transport via proton symport reversible (EC 2.A.1.6.-), encoded by Latilactobacillus_curvatus_ELA214061__testmultiplegenomes.RAST.CDS.734.
- ATP [cytosol] + H2O [cytosol] + D-Methionine [extracellular space] → ADP [cytosol] + Phosphate [cytosol] + H+ [cytosol] + D-Methionine [cytosol]. D methionine transport via ABC system (EC 7.4.2.j), encoded by Latilactobacillus_curvatus_ELA214061__testmultiplegenomes.RAST.CDS.1670 and Latilactobacillus_curvatus_ELA214061__testmultiplegenomes.RAST.CDS.1671.
- ATP [cytosol] + H2O [cytosol] + Choline sulfate [extracellular space] → ADP [cytosol] + Phosphate [cytosol] + H+ [cytosol] + Choline sulfate [cytosol]. Choline ABC transport, encoded by Latilactobacillus_curvatus_ELA214061__testmultiplegenomes.RAST.CDS.1620.
- ATP [cytosol] + H2O [cytosol] + ctbt [extracellular space] → ADP [cytosol] + Phosphate [cytosol] + H+ [cytosol] + ctbt [cytosol]. Crotono betaine ABC transport, encoded by (Latilactobacillus_curvatus_ELA214061__testmultiplegenomes.RAST.CDS.1480 or Latilactobacillus_curvatus_ELA214061__testmultiplegenomes.RAST.CDS.779) and (Latilactobacillus_curvatus_ELA214061__testmultiplegenomes.RAST.CDS.1479 or Latilactobacillus_curvatus_ELA214061__testmultiplegenomes.RAST.CDS.781) and (Latilactobacillus_curvatus_ELA214061__testmultiplegenomes.RAST.CDS.780 or Latilactobacillus_curvatus_ELA214061__testmultiplegenomes.RAST.CDS.1479).
- ATP [cytosol] + H2O [cytosol] + butb [extracellular space] → ADP [cytosol] + Phosphate [cytosol] + H+ [cytosol] + butb [cytosol]. Butyro betaine ABC transport, encoded by (Latilactobacillus_curvatus_ELA214061__testmultiplegenomes.RAST.CDS.1479 or Latilactobacillus_curvatus_ELA214061__testmultiplegenomes.RAST.CDS.780) and (Latilactobacillus_curvatus_ELA214061__testmultiplegenomes.RAST.CDS.781 or Latilactobacillus_curvatus_ELA214061__testmultiplegenomes.RAST.CDS.1479) and (Latilactobacillus_curvatus_ELA214061__testmultiplegenomes.RAST.CDS.779 or Latilactobacillus_curvatus_ELA214061__testmultiplegenomes.RAST.CDS.1480).
- ATP [cytosol] + H2O [cytosol] + Iron (Fe3+) [extracellular space] → ADP [cytosol] + Phosphate [cytosol] + H+ [cytosol] + Iron (Fe3+) [cytosol]. ATP phosphohydrolase ferric ion transporting (EC 3.6.3.30, 7.2.2.e), encoded by unknown gene.
- H+ [extracellular space] + Uracil [extracellular space] ⇌ H+ [cytosol] + Uracil [cytosol]. Uracil permease (EC 2.A.40.-.-), encoded by Latilactobacillus_curvatus_ELA214061__testmultiplegenomes.RAST.CDS.278 or Latilactobacillus_curvatus_ELA214061__testmultiplegenomes.RAST.CDS.713 or Latilactobacillus_curvatus_ELA214061__testmultiplegenomes.RAST.CDS.713.
- H+ [extracellular space] + Xanthine [extracellular space] ⇌ H+ [cytosol] + Xanthine [cytosol]. TRANS RXN 206ce (EC 2.A.40.-.-), encoded by Latilactobacillus_curvatus_ELA214061__testmultiplegenomes.RAST.CDS.775 or Latilactobacillus_curvatus_ELA214061__testmultiplegenomes.RAST.CDS.1532.
- 2 H+ [cytosol] + Sodium [extracellular space] ⇌ 2 H+ [extracellular space] + Sodium [cytosol]. TRANS RXNBWI 115525cemaizeexpNA plus, encoded by (Latilactobacillus_curvatus_ELA214061__testmultiplegenomes.RAST.CDS.571 or Latilactobacillus_curvatus_ELA214061__testmultiplegenomes.RAST.CDS.1386) or (Latilactobacillus_curvatus_ELA214061__testmultiplegenomes.RAST.CDS.1386 or Latilactobacillus_curvatus_ELA214061__testmultiplegenomes.RAST.CDS.571) or Latilactobacillus_curvatus_ELA214061__testmultiplegenomes.RAST.CDS.552 or Latilactobacillus_curvatus_ELA214061__testmultiplegenomes.RAST.CDS.1095 or Latilactobacillus_curvatus_ELA214061__testmultiplegenomes.RAST.CDS.1618 or Latilactobacillus_curvatus_ELA214061__testmultiplegenomes.RAST.CDS.1619 or Latilactobacillus_curvatus_ELA214061__testmultiplegenomes.RAST.CDS.1617 or Latilactobacillus_curvatus_ELA214061__testmultiplegenomes.RAST.CDS.1356.
- L-Aspartate [extracellular space] + H+ [extracellular space] ⇌ H+ [cytosol] + L-Aspartate [cytosol]. TRANS RXNBWI 115637cemaizeexpL ASPARTATE, encoded by Latilactobacillus_curvatus_ELA214061__testmultiplegenomes.RAST.CDS.1768.
- ATP [cytosol] + H2O [cytosol] + L-Methionine [extracellular space] → ADP [cytosol] + Phosphate [cytosol] + H+ [cytosol] + L-Methionine [cytosol]. nonpolar amino acid transporting ATPase (EC 3.6.3.22), encoded by (Latilactobacillus_curvatus_ELA214061__testmultiplegenomes.RAST.CDS.1671 and Latilactobacillus_curvatus_ELA214061__testmultiplegenomes.RAST.CDS.1670) or Latilactobacillus_curvatus_ELA214061__testmultiplegenomes.RAST.CDS.1672.
- H+ [extracellular space] + L-Methionine [extracellular space] ⇌ H+ [cytosol] + L-Methionine [cytosol]. TRANS RXNBWI 115637cemaizeexpMET, encoded by unknown gene.
- D-Glucose [extracellular space] + Phosphoenolpyruvate [cytosol] → Pyruvate [cytosol] + D-Glucose 6-phosphate [cytosol]. D glucose transport via PEP Pyr PTS, encoded by Latilactobacillus_curvatus_ELA214061__testmultiplegenomes.RAST.CDS.1336 or Latilactobacillus_curvatus_ELA214061__testmultiplegenomes.RAST.CDS.1337.
- H+ [extracellular space] + L-Leucine [extracellular space] ⇌ H+ [cytosol] + L-Leucine [cytosol]. TRANS RXNBWI 115637cemaizeexpLEU, encoded by unknown gene.
- H+ [extracellular space] + L-Isoleucine [extracellular space] ⇌ H+ [cytosol] + L-Isoleucine [cytosol]. TRANS RXNBWI 115637cemaizeexpILE, encoded by unknown gene.
- Folate [extracellular space] + H+ [extracellular space] ⇌ H+ [cytosol] + Folate [cytosol]. folate transport via proton simport, encoded by unknown gene.
- L-Glutamate [extracellular space] + H+ [extracellular space] ⇌ H+ [cytosol] + L-Glutamate [cytosol]. TRANS RXNBWI 115637cemaizeexpGLT, encoded by Latilactobacillus_curvatus_ELA214061__testmultiplegenomes.RAST.CDS.1768.
- H+ [extracellular space] + L-Histidine [extracellular space] ⇌ H+ [cytosol] + L-Histidine [cytosol]. TRANS RXNBWI 115637cemaizeexpHIS, encoded by unknown gene.
- H+ [extracellular space] + L-Threonine [extracellular space] ⇌ H+ [cytosol] + L-Threonine [cytosol]. TRANS RXNBWI 115637cemaizeexpTHR, encoded by unknown gene.
- H+ [extracellular space] + L-Tyrosine [extracellular space] ⇌ H+ [cytosol] + L-Tyrosine [cytosol]. TRANS RXNBWI 115637cemaizeexpTYR (EC 2.A.3.1.-), encoded by unknown gene.
- L-Arginine [extracellular space] + H+ [extracellular space] ⇌ H+ [cytosol] + L-Arginine [cytosol]. TRANS RXNBWI 115637cemaizeexpARG, encoded by unknown gene.
- L-Arginine [extracellular space] + Ornithine [cytosol] ⇌ Ornithine [extracellular space] + L-Arginine [cytosol]. arginineornithine antiporter periplasm, encoded by Latilactobacillus_curvatus_ELA214061__testmultiplegenomes.RAST.CDS.1718 or Latilactobacillus_curvatus_ELA214061__testmultiplegenomes.RAST.CDS.1852.
- H+ [extracellular space] + L-Phenylalanine [extracellular space] ⇌ H+ [cytosol] + L-Phenylalanine [cytosol]. TRANS RXNBWI 115637cemaizeexpPHE (EC 2.A.3.1.-), encoded by unknown gene.
- H+ [extracellular space] + L-Serine [extracellular space] ⇌ H+ [cytosol] + L-Serine [cytosol]. TRANS RXNBWI 115637cemaizeexpSER (EC 2.A.42.-.-), encoded by unknown gene.
- H+ [extracellular space] + pnto_R [extracellular space] ⇌ H+ [cytosol] + pnto_R [cytosol]. Pantothenate reversible transport via proton symport, encoded by unknown gene.
- Nicotinate [extracellular space] ⇌ Nicotinate [cytosol]. Nicotinate transport Plasma membrane, encoded by unknown gene.
- Adenosine [extracellular space] + H+ [extracellular space] → H+ [cytosol] + Adenosine [cytosol]. TRANS RXN 203ce, encoded by unknown gene.
- H2O [extracellular space] ⇌ H2O [cytosol]. TRANS RXNBWI 115401cemaizeexpOH, encoded by unknown gene.
- CO2 [extracellular space] ⇌ CO2 [cytosol]. CO2 transporter via diffusion, encoded by unknown gene.
- O2 [extracellular space] → O2 [cytosol]. TRANS RXNAVI 26568ce, encoded by unknown gene.
- H+ [cytosol] + Acetate [cytosol] → Acetate [extracellular space] + H+ [extracellular space]. acetate reversible transport via proton symport (EC 2.A.1.13.-), encoded by unknown gene.
- L-Alanine [extracellular space] + H+ [extracellular space] ⇌ H+ [cytosol] + L-Alanine [cytosol]. TRANS RXNBWI 115637cemaizeexpL ALPHA ALANINE, encoded by unknown gene.
- D Arabinose [extracellular space] → D Arabinose [cytosol]. Transport of arabinose low affinity extracellular, encoded by unknown gene.
- ATP [cytosol] + H2O [cytosol] + ARSENOBETAINE C5H11AsO2 [extracellular space] → ADP [cytosol] + Phosphate [cytosol] + H+ [cytosol] + ARSENOBETAINE C5H11AsO2 [cytosol]. arsenobetaine transport in via ABC system, encoded by (Latilactobacillus_curvatus_ELA214061__testmultiplegenomes.RAST.CDS.779 or Latilactobacillus_curvatus_ELA214061__testmultiplegenomes.RAST.CDS.1480) and (Latilactobacillus_curvatus_ELA214061__testmultiplegenomes.RAST.CDS.781 or Latilactobacillus_curvatus_ELA214061__testmultiplegenomes.RAST.CDS.1479) and (Latilactobacillus_curvatus_ELA214061__testmultiplegenomes.RAST.CDS.1479 or Latilactobacillus_curvatus_ELA214061__testmultiplegenomes.RAST.CDS.780).
- L-Asparagine [extracellular space] + H+ [extracellular space] ⇌ H+ [cytosol] + L-Asparagine [cytosol]. TRANS RXNBWI 115637cemaizeexpASN, encoded by unknown gene.
- H+ [cytosol] + Calcium [extracellular space] → H+ [extracellular space] + Calcium [cytosol]. calcium transport inout via proton antiporter (EC 2.A.19.-.-), encoded by unknown gene.
- ATP [cytosol] + H2O [cytosol] + Cadmium [cytosol] → ADP [cytosol] + Phosphate [cytosol] + H+ [cytosol] + Cadmium [extracellular space]. Cadmium translocating P type ATPase (EC 3.6.3.3, 3.6.3.46, 3.A.3.-.-), encoded by Latilactobacillus_curvatus_ELA214061__testmultiplegenomes.RAST.CDS.1334 or Latilactobacillus_curvatus_ELA214061__testmultiplegenomes.RAST.CDS.693.
- Chorismate [extracellular space] + H+ [extracellular space] → H+ [cytosol] + Chorismate [cytosol]. chorismate transport inout via proton symport, encoded by unknown gene.
- Cytosine [extracellular space] + H+ [extracellular space] ⇌ H+ [cytosol] + Cytosine [cytosol]. TRANS RXN 199ce, encoded by Latilactobacillus_curvatus_ELA214061__testmultiplegenomes.RAST.CDS.278.
- D-Gluconate [extracellular space] + H+ [extracellular space] ⇌ H+ [cytosol] + D-Gluconate [cytosol]. D gluconate transport via proton symport reversible, encoded by Latilactobacillus_curvatus_ELA214061__testmultiplegenomes.RAST.CDS.772.
- Glycine [extracellular space] + H+ [extracellular space] ⇌ H+ [cytosol] + Glycine [cytosol]. TRANS RXNBWI 115637cemaizeexpGLY (EC 2.A.3.1.-), encoded by unknown gene.
- ATP [cytosol] + H2O [cytosol] + L-Methionine Sulfoxide [extracellular space] → ADP [cytosol] + Phosphate [cytosol] + H+ [cytosol] + L-Methionine Sulfoxide [cytosol]. L methionine S oxide transport via ABC system, encoded by Latilactobacillus_curvatus_ELA214061__testmultiplegenomes.RAST.CDS.1671 and Latilactobacillus_curvatus_ELA214061__testmultiplegenomes.RAST.CDS.1670.
- ATP [cytosol] + H2O [cytosol] + L-methionine-R-sulfoxide [extracellular space] → ADP [cytosol] + Phosphate [cytosol] + H+ [cytosol] + L-methionine-R-sulfoxide [cytosol]. L methionine R oxide transport via ABC system, encoded by Latilactobacillus_curvatus_ELA214061__testmultiplegenomes.RAST.CDS.1671 and Latilactobacillus_curvatus_ELA214061__testmultiplegenomes.RAST.CDS.1670.
- H+ [extracellular space] + Manganese [extracellular space] → H+ [cytosol] + Manganese [cytosol]. manganese transport in via proton symport (EC 2.A.55.-.-), encoded by Latilactobacillus_curvatus_ELA214061__testmultiplegenomes.RAST.CDS.723 or Latilactobacillus_curvatus_ELA214061__testmultiplegenomes.RAST.CDS.773.
- H+ [extracellular space] + L-Proline [extracellular space] ⇌ H+ [cytosol] + L-Proline [cytosol]. TRANS RXNBWI 115637cemaizeexpPRO, encoded by unknown gene.
- H+ [extracellular space] + Riboflavin [extracellular space] ⇌ H+ [cytosol] + Riboflavin [cytosol]. riboflavin transport in via proton symport, encoded by Latilactobacillus_curvatus_ELA214061__testmultiplegenomes.RAST.CDS.643.
- H+ [extracellular space] + L-Tryptophan [extracellular space] ⇌ H+ [cytosol] + L-Tryptophan [cytosol]. TRANS RXNBWI 115637cemaizeexpTRP (EC 2.A.3.1.-), encoded by unknown gene.
- H+ [extracellular space] + L-Valine [extracellular space] ⇌ H+ [cytosol] + L-Valine [cytosol]. TRANS RXNBWI 115637cemaizeexpVAL, encoded by unknown gene.
- Allantoin [extracellular space] + H+ [extracellular space] ⇌ H+ [cytosol] + Allantoin [cytosol]. allantoin transport in via proton symport, encoded by Latilactobacillus_curvatus_ELA214061__testmultiplegenomes.RAST.CDS.278.
- 1,2-Diacyl-sn-glycerol (dioctadecanoyl, n-C18:0) [extracellular space] → 1,2-Diacyl-sn-glycerol (dioctadecanoyl, n-C18:0) [cytosol]. 1 2 diacylglycerol transport via flipping periplasm to cytoplasm n C18 0, encoded by unknown gene.
- ATP [cytosol] + H2O [cytosol] + Cob(I)alamin [extracellular space] ⇌ ADP [cytosol] + Phosphate [cytosol] + H+ [cytosol] + Cob(I)alamin [cytosol]. ABC 5 RXNcp (EC 3.6.3.33), encoded by unknown gene.
- H+ [cytosol] + 2 Chloride [extracellular space] ⇌ H+ [extracellular space] + 2 Chloride [cytosol]. Chlorideproton antiport, encoded by Latilactobacillus_curvatus_ELA214061__testmultiplegenomes.RAST.CDS.1790.
- Co2+ [cytosol] ⇌ Co2+ [extracellular space]. cobalt Co plus 2 transport via diffusion extracellular to periplasm, encoded by Latilactobacillus_curvatus_ELA214061__testmultiplegenomes.RAST.CDS.1737 or Latilactobacillus_curvatus_ELA214061__testmultiplegenomes.RAST.CDS.1624.
- L-Carnitine [extracellular space] + H+ [extracellular space] ⇌ H+ [cytosol] + L-Carnitine [cytosol]. L carnitine outward transport H plus antiport, encoded by Latilactobacillus_curvatus_ELA214061__testmultiplegenomes.RAST.CDS.734.
- ATP [cytosol] + H2O [cytosol] + 26dap_M [extracellular space] → ADP [cytosol] + Phosphate [cytosol] + H+ [cytosol] + 26dap_M [cytosol]. M diaminopimelic acid ABC transport periplasm (EC 7.4.2.-), encoded by unknown gene.
- Dodecanoate (n-C12:0) [extracellular space] → Dodecanoate (n-C12:0) [cytosol]. Fatty acid dodecanoate transport via facilitated irreversible diffusion extracellular to periplasm, encoded by unknown gene.
- Hydrogen [cytosol] ⇌ Hydrogen [extracellular space]. hydrogen transport via diffusion extracellular to periplasm, encoded by unknown gene.
- ATP [cytosol] + H2O [cytosol] + Mercury charged 2 [cytosol] → ADP [cytosol] + Phosphate [cytosol] + H+ [cytosol] + Mercury charged 2 [extracellular space]. Mercury Hg plus 2 ABC transporter periplasm, encoded by Latilactobacillus_curvatus_ELA214061__testmultiplegenomes.RAST.CDS.1334 or Latilactobacillus_curvatus_ELA214061__testmultiplegenomes.RAST.CDS.693.
- H+ [extracellular space] + Thiamin [extracellular space] ⇌ H+ [cytosol] + Thiamin [cytosol]. Thiamine transporter, encoded by Latilactobacillus_curvatus_ELA214061__testmultiplegenomes.RAST.CDS.278.
- L-Cysteine [extracellular space] + H+ [extracellular space] ⇌ H+ [cytosol] + L-Cysteine [cytosol]. TRANS RXNBWI 115637cemaizeexpCYS, encoded by unknown gene.
- Biotin [extracellular space] + H+ [extracellular space] ⇌ H+ [cytosol] + Biotin [cytosol]. Biotin uptake, encoded by unknown gene.
- S-Adenosyl-L-methionine [extracellular space] + H+ [extracellular space] ⇌ H+ [cytosol] + S-Adenosyl-L-methionine [cytosol]. S adenosylmethionine permease SAM3, encoded by unknown gene.
- 5-Amino-4-oxopentanoate [extracellular space] + H+ [extracellular space] → H+ [cytosol] + 5-Amino-4-oxopentanoate [cytosol]. GABA specific permease, encoded by unknown gene.
- 2.8 H+ [extracellular space] + NAD+ [cytosol] + 2-Demethylmenaquinol 8 [cytosol] → 3.8 H+ [cytosol] + NADH [cytosol] + 2-Demethylmenaquinone 8 [cytosol]. NADH dehydrogenase demethylmenaquinone 8 28 protons (EC 1.6.5.3), encoded by unknown gene.
- H+ [extracellular space] + Tetradecanoate (n-C14:0) [extracellular space] → H+ [cytosol] + Tetradecanoate (n-C14:0) [cytosol]. Tetradecanoate transport via proton symport, encoded by unknown gene.
- ATP [cytosol] + H2O [cytosol] + Pb [cytosol] → ADP [cytosol] + Phosphate [cytosol] + H+ [cytosol] + Pb [extracellular space]. Lead Pb plus 2 ABC transporter, encoded by Latilactobacillus_curvatus_ELA214061__testmultiplegenomes.RAST.CDS.1334 or Latilactobacillus_curvatus_ELA214061__testmultiplegenomes.RAST.CDS.693.
- Methane [extracellular space] ⇌ Methane [cytosol]. Methane Transport, encoded by unknown gene.
- Methanol [extracellular space] ⇌ Methanol [cytosol]. Methanol diffusion, encoded by unknown gene.
- Pimelate [extracellular space] → Pimelate [cytosol]. Transport of pimelic acid extracellular, encoded by unknown gene.
- 4-Hydroxybenzoate [extracellular space] + H+ [extracellular space] → H+ [cytosol] + 4-Hydroxybenzoate [cytosol]. 4 Hydroxybenzoate transport via proton symport, encoded by unknown gene.
- Pyridoxal [extracellular space] ⇌ Pyridoxal [cytosol]. Pyridoxal transport, encoded by unknown gene.
- ATP [cytosol] + H2O [cytosol] + glycys [extracellular space] → ADP [cytosol] + Phosphate [cytosol] + H+ [cytosol] + glycys [cytosol]. Gly Cys ABC transporters (EC 3.A.1.5.-), encoded by Latilactobacillus_curvatus_ELA214061__testmultiplegenomes.RAST.CDS.125 or Latilactobacillus_curvatus_ELA214061__testmultiplegenomes.RAST.CDS.124.
- S-Ribosyl-L-homocysteine [cytosol] → S-Ribosyl-L-homocysteine [extracellular space]. S Adenosyl L homocysteine transporter, encoded by unknown gene.
- ATP [cytosol] + H2O [cytosol] + Spermidine [extracellular space] → ADP [cytosol] + Phosphate [cytosol] + H+ [cytosol] + Spermidine [cytosol]. spermidine transport via ABC system (EC 3.6.3.31), encoded by Latilactobacillus_curvatus_ELA214061__testmultiplegenomes.RAST.CDS.546 or Latilactobacillus_curvatus_ELA214061__testmultiplegenomes.RAST.CDS.547 or Latilactobacillus_curvatus_ELA214061__testmultiplegenomes.RAST.CDS.544 or Latilactobacillus_curvatus_ELA214061__testmultiplegenomes.RAST.CDS.545.
- H+ [extracellular space] + Spermidine [cytosol] ⇌ H+ [cytosol] + Spermidine [extracellular space]. spermidine transport in via proton antiport, encoded by unknown gene.
- Potassium [cytosol] → Potassium [extracellular space]. TRANS RXN 187ce (EC 1.A.1.-.-), encoded by Latilactobacillus_curvatus_ELA214061__testmultiplegenomes.RAST.CDS.1611.
- H+ [extracellular space] + Potassium [extracellular space] ⇌ H+ [cytosol] + Potassium [cytosol]. TRANS RXN 3ce (EC 2.A.37.-.-), encoded by Latilactobacillus_curvatus_ELA214061__testmultiplegenomes.RAST.CDS.325.
- H+ [extracellular space] + L-Lysine [cytosol] → H+ [cytosol] + L-Lysine [extracellular space]. L lysine transport out via proton antiport reversible, encoded by unknown gene.
- H+ [extracellular space] + L-Lysine [extracellular space] ⇌ H+ [cytosol] + L-Lysine [cytosol]. TRANS RXN 58cp, encoded by Latilactobacillus_curvatus_ELA214061__testmultiplegenomes.RAST.CDS.824.
- ATP [cytosol] + H2O [cytosol] + Copper [cytosol] → ADP [cytosol] + Phosphate [cytosol] + H+ [cytosol] + Copper [extracellular space]. Copper transporting ATPase (EC 3.6.3.-, 3.6.3.4, 3.A.3.-.-), encoded by Latilactobacillus_curvatus_ELA214061__testmultiplegenomes.RAST.CDS.693 or Latilactobacillus_curvatus_ELA214061__testmultiplegenomes.RAST.CDS.1334.
- ATP [cytosol] + H2O [cytosol] + Copper [extracellular space] → ADP [cytosol] + Phosphate [cytosol] + H+ [cytosol] + Copper [cytosol]. Copper transport via ABC system, encoded by Latilactobacillus_curvatus_ELA214061__testmultiplegenomes.RAST.CDS.1334 or Latilactobacillus_curvatus_ELA214061__testmultiplegenomes.RAST.CDS.693.
- Magnesium [cytosol] ⇌ Magnesium [extracellular space]. TRANS RXN 141ce (EC 1.A.35.-.-), encoded by Latilactobacillus_curvatus_ELA214061__testmultiplegenomes.RAST.CDS.1624 or Latilactobacillus_curvatus_ELA214061__testmultiplegenomes.RAST.CDS.1737.
- ATP [cytosol] + H2O [cytosol] + Magnesium [extracellular space] → ADP [cytosol] + Phosphate [cytosol] + H+ [cytosol] + Magnesium [cytosol]. Mg2 plus importing ATPase (EC 3.6.3.2, 7.2.2.m), encoded by unknown gene.
- Menaquinol 8 [cytosol] + 2 cytcox [cytosol] → 2 H+ [extracellular space] + Menaquinone 8 [cytosol] + 2 cytcr [cytosol]. cytochrome c reductase menaquinol 2 protons, encoded by unknown gene.
- 6 H+ [cytosol] + 0.5 O2 [cytosol] + cytcr [cytosol] → H2O [cytosol] + 4 H+ [extracellular space] + cytcox [cytosol]. cytochrome c oxidase 2 protons translocated, encoded by unknown gene.

Genes: Latilactobacillus_curvatus_ELA214061__testmultiplegenomes.RAST.CDS.290, Latilactobacillus_curvatus_ELA214061__testmultiplegenomes.RAST.CDS.289, Latilactobacillus_curvatus_ELA214061__testmultiplegenomes.RAST.CDS.1336, Latilactobacillus_curvatus_ELA214061__testmultiplegenomes.RAST.CDS.1033, Latilactobacillus_curvatus_ELA214061__testmultiplegenomes.RAST.CDS.971, Latilactobacillus_curvatus_ELA214061__testmultiplegenomes.RAST.CDS.972, Latilactobacillus_curvatus_ELA214061__testmultiplegenomes.RAST.CDS.974, Latilactobacillus_curvatus_ELA214061__testmultiplegenomes.RAST.CDS.975, Latilactobacillus_curvatus_ELA214061__testmultiplegenomes.RAST.CDS.1115, Latilactobacillus_curvatus_ELA214061__testmultiplegenomes.RAST.CDS.1089, Latilactobacillus_curvatus_ELA214061__testmultiplegenomes.RAST.CDS.339, Latilactobacillus_curvatus_ELA214061__testmultiplegenomes.RAST.CDS.973, Latilactobacillus_curvatus_ELA214061__testmultiplegenomes.RAST.CDS.1400, Latilactobacillus_curvatus_ELA214061__testmultiplegenomes.RAST.CDS.1230, Latilactobacillus_curvatus_ELA214061__testmultiplegenomes.RAST.CDS.1229, Latilactobacillus_curvatus_ELA214061__testmultiplegenomes.RAST.CDS.1228, Latilactobacillus_curvatus_ELA214061__testmultiplegenomes.RAST.CDS.755, Latilactobacillus_curvatus_ELA214061__testmultiplegenomes.RAST.CDS.757, Latilactobacillus_curvatus_ELA214061__testmultiplegenomes.RAST.CDS.756, Latilactobacillus_curvatus_ELA214061__testmultiplegenomes.RAST.CDS.1364, Latilactobacillus_curvatus_ELA214061__testmultiplegenomes.RAST.CDS.1618, Latilactobacillus_curvatus_ELA214061__testmultiplegenomes.RAST.CDS.1620, Latilactobacillus_curvatus_ELA214061__testmultiplegenomes.RAST.CDS.1619, Latilactobacillus_curvatus_ELA214061__testmultiplegenomes.RAST.CDS.1617, Latilactobacillus_curvatus_ELA214061__testmultiplegenomes.RAST.CDS.1272, Latilactobacillus_curvatus_ELA214061__testmultiplegenomes.RAST.CDS.1273, Latilactobacillus_curvatus_ELA214061__testmultiplegenomes.RAST.CDS.546, Latilactobacillus_curvatus_ELA214061__testmultiplegenomes.RAST.CDS.547, Latilactobacillus_curvatus_ELA214061__testmultiplegenomes.RAST.CDS.544, Latilactobacillus_curvatus_ELA214061__testmultiplegenomes.RAST.CDS.545, Latilactobacillus_curvatus_ELA214061__testmultiplegenomes.RAST.CDS.779, Latilactobacillus_curvatus_ELA214061__testmultiplegenomes.RAST.CDS.1480, Latilactobacillus_curvatus_ELA214061__testmultiplegenomes.RAST.CDS.1479, Latilactobacillus_curvatus_ELA214061__testmultiplegenomes.RAST.CDS.780, Latilactobacillus_curvatus_ELA214061__testmultiplegenomes.RAST.CDS.781, Latilactobacillus_curvatus_ELA214061__testmultiplegenomes.RAST.CDS.1670, Latilactobacillus_curvatus_ELA214061__testmultiplegenomes.RAST.CDS.1671, Latilactobacillus_curvatus_ELA214061__testmultiplegenomes.RAST.CDS.278, Latilactobacillus_curvatus_ELA214061__testmultiplegenomes.RAST.CDS.713, Latilactobacillus_curvatus_ELA214061__testmultiplegenomes.RAST.CDS.775, Latilactobacillus_curvatus_ELA214061__testmultiplegenomes.RAST.CDS.1532, Latilactobacillus_curvatus_ELA214061__testmultiplegenomes.RAST.CDS.1611, Latilactobacillus_curvatus_ELA214061__testmultiplegenomes.RAST.CDS.571, Latilactobacillus_curvatus_ELA214061__testmultiplegenomes.RAST.CDS.1386, Latilactobacillus_curvatus_ELA214061__testmultiplegenomes.RAST.CDS.552, Latilactobacillus_curvatus_ELA214061__testmultiplegenomes.RAST.CDS.1095, Latilactobacillus_curvatus_ELA214061__testmultiplegenomes.RAST.CDS.1356, Latilactobacillus_curvatus_ELA214061__testmultiplegenomes.RAST.CDS.1768, Latilactobacillus_curvatus_ELA214061__testmultiplegenomes.RAST.CDS.1672, Latilactobacillus_curvatus_ELA214061__testmultiplegenomes.RAST.CDS.1337, Latilactobacillus_curvatus_ELA214061__testmultiplegenomes.RAST.CDS.293, Latilactobacillus_curvatus_ELA214061__testmultiplegenomes.RAST.CDS.1334, Latilactobacillus_curvatus_ELA214061__testmultiplegenomes.RAST.CDS.693, Latilactobacillus_curvatus_ELA214061__testmultiplegenomes.RAST.CDS.799, Latilactobacillus_curvatus_ELA214061__testmultiplegenomes.RAST.CDS.1000, Latilactobacillus_curvatus_ELA214061__testmultiplegenomes.RAST.CDS.999, Latilactobacillus_curvatus_ELA214061__testmultiplegenomes.RAST.CDS.374, Latilactobacillus_curvatus_ELA214061__testmultiplegenomes.RAST.CDS.1078, Latilactobacillus_curvatus_ELA214061__testmultiplegenomes.RAST.CDS.1329, Latilactobacillus_curvatus_ELA214061__testmultiplegenomes.RAST.CDS.786, Latilactobacillus_curvatus_ELA214061__testmultiplegenomes.RAST.CDS.1330, Latilactobacillus_curvatus_ELA214061__testmultiplegenomes.RAST.CDS.1418, Latilactobacillus_curvatus_ELA214061__testmultiplegenomes.RAST.CDS.1779, Latilactobacillus_curvatus_ELA214061__testmultiplegenomes.RAST.CDS.772, Latilactobacillus_curvatus_ELA214061__testmultiplegenomes.RAST.CDS.734, Latilactobacillus_curvatus_ELA214061__testmultiplegenomes.RAST.CDS.325, Latilactobacillus_curvatus_ELA214061__testmultiplegenomes.RAST.CDS.1696, Latilactobacillus_curvatus_ELA214061__testmultiplegenomes.RAST.CDS.211, Latilactobacillus_curvatus_ELA214061__testmultiplegenomes.RAST.CDS.1698, Latilactobacillus_curvatus_ELA214061__testmultiplegenomes.RAST.CDS.1697, Latilactobacillus_curvatus_ELA214061__testmultiplegenomes.RAST.CDS.1624, Latilactobacillus_curvatus_ELA214061__testmultiplegenomes.RAST.CDS.1737, Latilactobacillus_curvatus_ELA214061__testmultiplegenomes.RAST.CDS.723, Latilactobacillus_curvatus_ELA214061__testmultiplegenomes.RAST.CDS.773, Latilactobacillus_curvatus_ELA214061__testmultiplegenomes.RAST.CDS.643, Latilactobacillus_curvatus_ELA214061__testmultiplegenomes.RAST.CDS.1251, Latilactobacillus_curvatus_ELA214061__testmultiplegenomes.RAST.CDS.1718, Latilactobacillus_curvatus_ELA214061__testmultiplegenomes.RAST.CDS.1852, Latilactobacillus_curvatus_ELA214061__testmultiplegenomes.RAST.CDS.1790, Latilactobacillus_curvatus_ELA214061__testmultiplegenomes.RAST.CDS.824, Latilactobacillus_curvatus_ELA214061__testmultiplegenomes.RAST.CDS.125, Latilactobacillus_curvatus_ELA214061__testmultiplegenomes.RAST.CDS.124